Prevotella ruminicola (mohammadrezazargar/cowmunity1.0): beta-Alanine metabolism
Organism: an organism or community that the file does not name
4 reactions and 3 genes.
The model file names no subsystems; reactions are grouped by the subsystem or pathway that their identifiers have in BiGG, VMH, KEGG or MetaCyc, so a group may be only a fragment of its pathway.

reaction | equation | compartment | EC | gene rule | PMID
L aspartate 1 carboxy lyase beta alanine forming | L-Aspartate + H+ => CO2 + beta-Alanine | cytosol_0 | 4.1.1.11, 4.1.1.15 | fig|81582.3.peg.1438 | -
Pantoate beta alanine ligase AMP forming | ATP + beta-Alanine + Pantoate => PPi + AMP + 2 H+ + PAN | cytosol_0 | 6.3.2.1 | fig|81582.3.peg.1437 | -
3-Oxopropanoate:NAD+ oxidoreductase (decarboxylating, CoA-acetylating) | NAD + CoA + 3-Oxopropanoate => NADH + CO2 + Acetyl-CoA | cytosol_0 | 1.2.1.18, 1.2.1.27 | - | -
beta alanyl CoA ammonia lyase acryloyl CoA forming | beta-Alanyl-CoA <=> NH3 + Acrylyl-CoA | cytosol_0 | 4.3.1.6 | fig|81582.3.peg.1352 | -